One subsystem of SRR9205911.asm1 (Gibbons-Lab/2021_microbiome_course_data), a genome-scale metabolic model of an organism or community that the file does not name: 3 reactions and 5 genes.
The model file names no subsystems; reactions are grouped by the subsystem or pathway that their identifiers have in BiGG, VMH, KEGG or MetaCyc, so a group may be only a fragment of its pathway.

1. 2-oxoglutarate synthase (rev), EC 1.2.7.3
   2-Oxoglutarate + CoA + Oxidized ferredoxin => H+ + CO2 + Reduced ferredoxin + Succinyl-CoA  (cytosol)
   Genes: k141_43_261 and k141_43_262

2. Pyruvate carboxylase, EC 6.4.1.1
   ATP + Bicarbonate + Pyruvate => ADP + H+ + Oxaloacetate + Phosphate  (cytosol)
   Genes: k141_43_39

3. Pyruvate dehydrogenase (dihydrolipoamide dehydrogenase) reversible, EC 1.8.1.4
   Dihydrolipoamide + NAD+ => H+ + Lipoamide + NADH  (cytosol)
   Genes: k141_32_1 or k141_55_171

Subsystem: TCA cycle